One subsystem of iSR432 (desmondlun/MOST), a genome-scale metabolic model of an organism or community that the file does not name: 22 reactions.

reaction | equation | compartment | EC | gene rule | PMID
ammoniareversibletransport | Ammonium [extraorganism] ⇌ Ammonium [cytosol] | several | - | - | -
cellobiosetransport | cellobiose [extraorganism] + ATP C10H12N5O13P3 [cytosol] + H2O [cytosol] → cellobiose [cytosol] + ADP C10H12N5O10P2 [cytosol] + Phosphate [cytosol] + H+ [cytosol] | several | - | - | -
L-arabinosetransportviaABCsystem | arab-L [extraorganism] + ATP C10H12N5O13P3 [cytosol] + H2O [cytosol] → ADP C10H12N5O10P2 [cytosol] + arab-L [cytosol] + H+ [cytosol] + Phosphate [cytosol] | several | 3.6.3.17 | - | -
D-galactosetransportviaABCsystem | ATP C10H12N5O13P3 [cytosol] + D-Galactose [extraorganism] + H2O [cytosol] → ADP C10H12N5O10P2 [cytosol] + D-Galactose [cytosol] + H+ [cytosol] + Phosphate [cytosol] | several | 3.6.3.17 | - | -
Glycoaldehydyereversibletransport | Glycolaldehyde [extraorganism] ⇌ Glycolaldehyde [cytosol] | several | - | - | -
CO2transporterviadiffusion | CO2 [extraorganism] ⇌ CO2 [cytosol] | several | - | - | -
L-isoleucinereversibletransportviaprotonsymport | H+ [extraorganism] + ile-L [extraorganism] ⇌ H+ [cytosol] + ile-L [cytosol] | several | - | - | -
PotassiumABCtransporter | ATP C10H12N5O13P3 [cytosol] + H2O [cytosol] + Potassium [extraorganism] → ADP C10H12N5O10P2 [cytosol] + H+ [cytosol] + Potassium [cytosol] + Phosphate [cytosol] | several | 3.6.3.10, 3.6.3.12 | - | -
glucose transport (uniport) | glc-D [extraorganism] + ATP C10H12N5O13P3 [cytosol] + H2O [cytosol] → glc-D [cytosol] + ADP C10H12N5O10P2 [cytosol] + Phosphate [cytosol] + H+ [cytosol] | several | - | - | -
uraciltransportinviaprotonsymport | H+ [extraorganism] + Uracil [extraorganism] → H+ [cytosol] + Uracil [cytosol] | several | - | - | -
nmntp | H+ [extraorganism] + NMN C11H14N2O8P [extraorganism] → H+ [cytosol] + NMN C11H14N2O8P [cytosol] | several | - | - | -
ethanolreversibletransportviaprotonsymport | Ethanol [extraorganism] + H+ [extraorganism] ⇌ Ethanol [cytosol] + H+ [cytosol] | several | - | - | -
D-xylosetransportviaABCsystem | ATP C10H12N5O13P3 [cytosol] + H2O [cytosol] + xyl-D [extraorganism] → ADP C10H12N5O10P2 [cytosol] + H+ [cytosol] + Phosphate [cytosol] + xyl-D [cytosol] | several | 3.6.3.17 | - | -
L-leucinereversibletransportviaprotonsymport | H+ [extraorganism] + leu-L [extraorganism] ⇌ H+ [cytosol] + leu-L [cytosol] | several | - | - | -
citratereversibletransportviasymport | Citrate [extraorganism] + H+ [extraorganism] ⇌ Citrate [cytosol] + H+ [cytosol] | several | - | - | -
sulfatetransportviaABCsystem | ATP C10H12N5O13P3 [cytosol] + H2O [cytosol] + Sulfate [extraorganism] → ADP C10H12N5O10P2 [cytosol] + H+ [cytosol] + Phosphate [cytosol] + Sulfate [cytosol] | several | 3.6.3.30 | - | -
L-valinereversibletransportviaprotonsymport | H+ [extraorganism] + val-L [extraorganism] ⇌ H+ [cytosol] + val-L [cytosol] | several | - | - | -
acetatereversibletransportviaprotonsymport | Acetate [extraorganism] + H+ [extraorganism] ⇌ Acetate [cytosol] + H+ [cytosol] | several | - | - | -
succinatetransportviaprotonsymport | H+ [extraorganism] + Succinate [extraorganism] ⇌ H+ [cytosol] + Succinate [cytosol] | several | - | - | -
D-ribosetransportviaABCsystem | ATP C10H12N5O13P3 [cytosol] + H2O [cytosol] + rib-D [extraorganism] → ADP C10H12N5O10P2 [cytosol] + H+ [cytosol] + Phosphate [cytosol] + rib-D [cytosol] | several | 3.6.3.17 | - | -
phosphatereversibletransportviasymport | H+ [extraorganism] + Phosphate [extraorganism] ⇌ H+ [cytosol] + Phosphate [cytosol] | several | - | - | -
Pantothenatereversibletransportviaprotonsymport | H+ [extraorganism] + (R)-Pantothenate [extraorganism] ⇌ H+ [cytosol] + (R)-Pantothenate [cytosol] | several | - | - | -

Subsystem: Transport, Extracellular